A KEGG organism pathway
Organism: Saccharolobus islandicus M.14.25 (Prokaryotes > Archaea > Thermoproteota > Saccharolobus)
The steps and any description are KEGG's general ones. This genome's genes are matched to them by orthology.

## Reactions
* UDP-glucose => UDP-glucuronate. UDP-glucose + H2O + 2 NAD+ <=> UDP-glucuronate + 2 NADH + 2 H+ (R00286, EC 1.1.1.22). Catalysed by UDPglucose 6-dehydrogenase: M1425_0644.
* beta-D-Glucuronoside => D-Glucuronate. H2O + beta-D-Glucuronoside <=> D-Glucuronate + Alcohol (R01478, EC 3.2.1.31). Catalysed by beta-glucuronidase: M1425_2319.
* D-Glucarate <=> 5-Dehydro-4-deoxy-D-glucarate. D-Glucarate <=> 5-Dehydro-4-deoxy-D-glucarate + H2O (R02752, EC 4.2.1.40). Catalysed by glucarate dehydratase: M1425_2333.
* 2,5-Dioxopentanoate <=> 2-Oxoglutarate. 2,5-Dioxopentanoate + NADP+ + H2O <=> 2-Oxoglutarate + NADPH + H+ (R00264, EC 1.2.1.26). Catalysed by 2,5-dioxopentanoate dehydrogenase: M1425_2246.
* D-Glucarate <=> 2-Dehydro-3-deoxy-D-glucarate. D-Glucarate <=> 2-Dehydro-3-deoxy-D-glucarate + H2O (R08056, EC 4.2.1.40). Catalysed by glucarate dehydratase: M1425_2333.
* D-Arabinonate <=> 2-Dehydro-3-deoxy-D-xylonate. D-Arabinonate <=> 2-Dehydro-3-deoxy-D-xylonate + H2O (R03032, EC 4.2.1.5). Catalysed by D-arabinonate dehydratase: M1425_2241.
* 2-Dehydro-3-deoxy-D-xylonate <=> 2,5-Dioxopentanoate. 2-Dehydro-3-deoxy-D-xylonate <=> 2,5-Dioxopentanoate + H2O (R09186, EC 4.2.1.141). Catalysed by 2-dehydro-3-deoxy-D-arabinonate dehydratase: M1425_2245.
* D-Arabinose <=> D-Arabinono-1,4-lactone. D-Arabinose + NADP+ <=> D-Arabinono-1,4-lactone + NADPH + H+ (R01575, EC 1.1.1.427). Catalysed by D-arabinose 1-dehydrogenase (NADP+): M1425_0567.

This pathway is Ascorbate and aldarate metabolism - Saccharolobus islandicus M.14.25.
KEGG pathway sia00053
Class: Metabolism > Carbohydrate metabolism
